One subsystem of model_acaldus2 (ruirnunes/MicrobialCommunity), a genome-scale metabolic model of an organism or community that the file does not name: 13 reactions and 9 genes.

1. L-Glutamine + D-Fructose 6-phosphate <=> L-Glutamate + D-Glucosamine 6-phosphate, EC 2.6.1.16
   L-Glutamine + D-Fructose 6-phosphate <=> D-Glucosamine 6-phosphate + L-Glutamate  (cytoplasmic)
   Genes: Atc_0036

2. alpha-D-Glucosamine 1-phosphate <=> D-Glucosamine 6-phosphate, EC 2.5.1.29
   alpha-D-Glucosamine 1-phosphate <=> D-Glucosamine 6-phosphate  (cytoplasmic)

3. ATP + alpha-D-Glucose => ADP + alpha-D-Glucose 6-phosphate
   alpha-D-Glucose + ATP => ADP + alpha-D-Glucose 6-phosphate  (cytoplasmic)

4. alpha-D-Glucose 6-phosphate <=> beta-D-Fructose 6-phosphate, EC 5.3.1.9
   alpha-D-Glucose 6-phosphate <=> beta-D-Fructose 6-phosphate  (cytoplasmic)
   Genes: Atc_0449

5. D-Mannose 6-phosphate <=> beta-D-Fructose 6-phosphate, EC 5.3.1.8
   D-Mannose 6-phosphate <=> beta-D-Fructose 6-phosphate  (cytoplasmic)
   Genes: Atc_0206

6. D-Glucose 1-phosphate <=> alpha-D-Glucose 6-phosphate, EC 5.4.2.2, 5.4.2.5
   D-Glucose 1-phosphate <=> alpha-D-Glucose 6-phosphate  (cytoplasmic)
   Genes: Atc_0564

7. ATP + D-Glucose 1-phosphate => Diphosphate + ADP-glucose, EC 2.7.7.27
   D-Glucose 1-phosphate + ATP => Diphosphate + ADP-glucose  (cytoplasmic)
   Genes: Atc_0524

8. Acetyl-CoA + alpha-D-Glucosamine 1-phosphate => CoA + N-Acetyl-alpha-D-glucosamine 1-phosphate, EC 2.3.1.157
   alpha-D-Glucosamine 1-phosphate + Acetyl-CoA => CoA + N-Acetyl-alpha-D-glucosamine 1-phosphate  (cytoplasmic)
   Genes: Atc_0035

9. UTP + N-Acetyl-alpha-D-glucosamine 1-phosphate => Diphosphate + UDP-N-acetyl-alpha-D-glucosamine, EC 2.7.7.23
   UTP + N-Acetyl-alpha-D-glucosamine 1-phosphate => Diphosphate + UDP-N-acetyl-alpha-D-glucosamine  (cytoplasmic)
   Genes: Atc_0035

10. Phosphoenolpyruvate + UDP-N-acetyl-alpha-D-glucosamine => UDP-N-acetyl-3-(1-carboxyvinyl)-D-glucosamine + Orthophosphate, EC 2.5.1.7
   Phosphoenolpyruvate + UDP-N-acetyl-alpha-D-glucosamine => Orthophosphate + UDP-N-acetyl-3-(1-carboxyvinyl)-D-glucosamine  (cytoplasmic)
   Genes: Atc_0357

11. UDP-N-acetyl-3-(1-carboxyvinyl)-D-glucosamine + NADPH + H+ => UDP-N-acetylmuramate + NADP+, EC 1.3.1.98
   NADPH + UDP-N-acetyl-3-(1-carboxyvinyl)-D-glucosamine + H+ => NADP+ + UDP-N-acetylmuramate  (cytoplasmic)
   Genes: Atc_2662

12. NADH + H+ + UDP-N-acetyl-3-(1-carboxyvinyl)-D-glucosamine => NAD+ + UDP-N-acetylmuramate, EC 1.3.1.98
   NADH + UDP-N-acetyl-3-(1-carboxyvinyl)-D-glucosamine + H+ => NAD+ + UDP-N-acetylmuramate  (cytoplasmic)
   Genes: Atc_2662

13. UTP + D-Glucose 1-phosphate <=> Diphosphate + UDP-glucose, EC 2.7.7.64, 2.7.7.9
   D-Glucose 1-phosphate + UTP <=> Diphosphate + UDP-glucose  (cytoplasmic)
   Genes: Atc_0392

Genes: Atc_0036, Atc_0035, Atc_0206, Atc_0449, Atc_0357, Atc_2662, Atc_0524, Atc_0564, Atc_0392

Subsystem: Amino sugar and nucleotide sugar metabolism